Path2Models BMID000000142468: Riboflavin metabolism
Organism: Escherichia coli P12b
14 reactions and 18 genes.
The model assigns no subsystems; reactions are grouped by the KEGG pathway of their KEGG reaction, so a group may be only a fragment of its pathway. Arrows are two-way because the pipeline did not curate directions.

1. ATP:FMN adenylyltransferase, EC 2.7.7.2
   H(+) + ATP + flavin mononucleotide ⇌ diphosphate(3-) + FAD  (intracellular)
   Genes: P12B_c0020 or MetaCyc_GI9X_20_MONOMER

2. GTP 7,8-8,9-dihydrolase (diphosphate-forming), EC 3.5.4.25
   3 H2O + GTP ⇌ 2 H(+) + diphosphate(3-) + formate + 2,5-diamino-4-hydroxy-6-(5-phosphonatoribosylamino)pyrimidine(3-)  (intracellular)
   Genes: P12B_c1813 or MetaCyc_GI9X_2286_MONOMER

3. 2,5-Diamino-6-hydroxy-4-(5-phosphoribosylamino)-pyrimidine 2-aminohydrolase, EC 3.5.4.26
   H(+) + H2O + 2,5-diamino-4-hydroxy-6-(5-phosphonatoribosylamino)pyrimidine(3-) ⇌ NH4(+) + 5-amino-6-(5-phospho-D-ribosylamino)uracil  (intracellular)
   Genes: P12B_c0426

4. 5-amino-6-(5-phosphoribitylamino)uracil:NADP+ 1'-oxidoreductase, EC 1.1.1.193
   H(+) + 5-amino-6-(5-phospho-D-ribosylamino)uracil + NADPH ⇌ 5-amino-6-(5-phospho-D-ribitylamino)uracil + NADP(+)  (intracellular)
   Genes: P12B_c0426

5. R07280, EC 3.1.3.-
   5-amino-6-(D-ribitylamino)uracil + phosphate ⇌ 5-amino-6-(5-phospho-D-ribitylamino)uracil + H2O  (intracellular)

6. FMNH2:NADP+ oxidoreductase, EC 1.5.1.-, 1.5.1.29, 1.5.1.38, 1.5.1.39
   2 H(+) + flavin mononucleotide + NADPH ⇌ FMNH2 + NADP(+)  (intracellular)
   Genes: P12B_c0924 or P12B_c3966 or MetaCyc_GI9X_948_MONOMER or MetaCyc_GI9X_4045_MONOMER

7. FMNH2:NAD+ oxidoreductase, EC 1.5.1.-, 1.5.1.29, 1.5.1.39, 1.5.1.41, 1.5.1.42
   2 H(+) + NADH(2-) + flavin mononucleotide ⇌ FMNH2 + NAD(+)  (intracellular)
   Genes: P12B_c3966 or P12B_c0924

8. D-ribulose 5-phosphate formate-lyase (L-3,4-dihydroxybutan-2-one 4-phosphate-forming), EC 4.1.99.12
   H(+) + 1-deoxy-L-glycero-tetrulose 4-phosphate + formate ⇌ D-ribulose 5-phosphate(2-)  (intracellular)
   Genes: P12B_c3140 or MetaCyc_GI9X_3199_MONOMER

9. riboflavin-5-phosphate phosphohydrolase (acid optimum), EC 3.1.3.-, 3.1.3.2
   H2O + flavin mononucleotide ⇌ riboflavin + phosphate  (intracellular)
   Genes: P12B_c0967 or P12B_c4160

10. ATP:riboflavin 5'-phosphotransferase, EC 2.7.1.26
   H(+) + flavin mononucleotide + ADP ⇌ riboflavin + ATP  (intracellular)
   Genes: P12B_c0020 or MetaCyc_GI9X_239_MONOMER

11. 6,7-Dimethyl-8-(1-D-ribityl)lumazine:6,7-dimethyl-8-(1-D-ribityl)lumazine 2,3-butanediyltransferase, EC 2.5.1.9
   H(+) + riboflavin + 5-amino-6-(D-ribitylamino)uracil ⇌ H(+) + 2 6,7-dimethyl-8-(1-D-ribityl)lumazine  (intracellular)
   Genes: P12B_c1418 or MetaCyc_GI9X_1453_MONOMER

12. 5-amino-6-(D-ribitylamino)uracil butanedionetransferase, EC 2.5.1.78, 2.5.1.9
   H(+) + 6,7-dimethyl-8-(1-D-ribityl)lumazine + 2 H2O + phosphate ⇌ H(+) + 1-deoxy-L-glycero-tetrulose 4-phosphate + 5-amino-6-(D-ribitylamino)uracil  (intracellular)
   Genes: P12B_c0427 or MetaCyc_GI9X_435_MONOMER

13. CTP:riboflavin 5'-phosphotransferase, EC 2.7.1.161
   H(+) + CDP + flavin mononucleotide ⇌ riboflavin + CTP(3-)  (intracellular)
   Genes: P12B_c0020

14. GTP 8,9-hydrolase (phosphate-forming), EC 3.5.4.29
   3 H2O + GTP ⇌ 2 H(+) + 2-amino-5-formylamino-6-(1-D-ribosylamino)pyrimidin-4(3H)-one 5'-phosphate + 2 phosphate  (intracellular)
   Genes: MetaCyc_GI9X_2286_MONOMER

Genes: P12B_c3140, MetaCyc_GI9X_3199_MONOMER, P12B_c0020, MetaCyc_GI9X_20_MONOMER, P12B_c0967, P12B_c4160, MetaCyc_GI9X_239_MONOMER, P12B_c1813, MetaCyc_GI9X_2286_MONOMER, P12B_c0426, P12B_c0427, MetaCyc_GI9X_435_MONOMER, P12B_c1418, MetaCyc_GI9X_1453_MONOMER, P12B_c0924, P12B_c3966, MetaCyc_GI9X_948_MONOMER, MetaCyc_GI9X_4045_MONOMER